AGORA2 Enterobacter cloacae subsp cloacae ENHKU01: Fatty acid oxidation
Organism: Enterobacter cloacae subsp cloacae ENHKU01
19 reactions and 27 genes.

reaction | equation | compartment | EC | gene rule | PMID
acetyl-CoA C-acyltransferase (butanoyl-CoA) (r) | Acetyl-CoA + Butanoyl-CoA ⇌ 3-Oxohexanoyl-CoA + CoA | cytosol | 2.3.1.16 | (ECENHK_RS09405 or ECENHK_RS21420 or ECENHK_RS18280 or WP_014884685.1 or ECENHK_RS15890 or WP_008501515.1) or (ECENHK_RS09405 or WP_014883499.1 or ECENHK_RS21420 or WP_014885099.1 or ECENHK_RS18280 or ECENHK_RS15890 or WP_014883706.1) | -
acetyl-CoA C-acyltransferase (hexanoyl-CoA) (r) | Acetyl-CoA + Hexanoyl-CoA (n-C6:0CoA) ⇌ 3-Oxooctanoyl-CoA + CoA | cytosol | 2.3.1.16 | WP_008501515.1 or ECENHK_RS15890 or WP_014884685.1 or ECENHK_RS18280 or ECENHK_RS21420 or ECENHK_RS09405 | -
acetyl-CoA C-acyltransferase (octanoyl-CoA) (r) | Acetyl-CoA + Octanoyl-CoA (n-C8:0CoA) ⇌ 3-Oxodecanoyl-CoA + CoA | cytosol | 2.3.1.16 | ECENHK_RS21420 or ECENHK_RS09405 or WP_008501515.1 or ECENHK_RS15890 or WP_014884685.1 or ECENHK_RS18280 | -
acetyl-CoA C-acyltransferase (decanoyl-CoA) (r) | Acetyl-CoA + Decanoyl-CoA (n-C10:0CoA) ⇌ 3-Oxododecanoyl-CoA + CoA | cytosol | 2.3.1.16 | ECENHK_RS21420 or ECENHK_RS09405 or WP_014884685.1 or ECENHK_RS18280 or ECENHK_RS15890 or WP_008501515.1 | -
acetyl-CoA C-acyltransferase (dodecanoyl-CoA) (r) | Acetyl-CoA + Dodecanoyl-CoA (n-C12:0CoA) ⇌ 3-Oxotetradecanoyl-CoA + CoA | cytosol | 2.3.1.16 | ECENHK_RS18280 or WP_014884685.1 or ECENHK_RS15890 or WP_008501515.1 or ECENHK_RS09405 or ECENHK_RS21420 | -
acetyl-CoA C-acyltransferase (tetradecanoyl-CoA) (r) | Acetyl-CoA + Tetradecanoyl-CoA (n-C14:0CoA) ⇌ 3-oxopalmitoyl-CoA(4-) + CoA | cytosol | 2.3.1.16 | ECENHK_RS15890 or WP_014884685.1 or ECENHK_RS18280 or WP_008501515.1 or ECENHK_RS09405 or ECENHK_RS21420 | -
O-Acylcarnitine acylhydrolase | H2O + O-Acylcarnitine ⇌ R total + L-Carnitine + H+ | cytosol | - | WP_014882289.1 or WP_014883064.1 or ECENHK_RS06975 | -
Acylcoa Hydrolase, Cis, Cis-11, 14-Eicosadienoyl Coenzyme A | cis,cis-11,14-eicosadienoyl-CoA + H2O → CoA + Cis,Cis-11,14-Eicosadienoic Acid + H+ | cytosol | - | ECENHK_RS15195 or WP_014884569.1 | -
(13Z,16Z)-Docosadi-13,16-enoyl-CoA hydrolase | (13Z,16Z)-Docosadi-13,16-enoyl-CoA + H2O ⇌ CoA + 13,16-Docosadienoic acid + 2 H+ | cytosol | - | ECENHK_RS15195 or WP_014884569.1 | -
fatty-acyl-ACP hydrolase | H2O + Octanoyl-ACP (n-C8:0ACP) → acyl carrier protein + H+ + octanoate (n-C8:0) | cytosol | 3.1.2.21 | ECENHK_RS15195 or WP_014884569.1 | -
Acetyl Coenzyme A Acp Transacylase | acyl carrier protein + Acetyl-CoA ⇌ Acetyl-ACP + CoA | cytosol | 2.3.1.38 | (ECENHK_RS08750 or ECENHK_RS14490) and ECENHK_RS08730 | -
fatty-acyl-ACP hydrolase | Decanoyl-ACP (n-C10:0ACP) + H2O ⇌ acyl carrier protein + caprate + H+ | cytosol | - | WP_014884569.1 or ECENHK_RS15195 | -
Malonyl Coenzyme A-Acp Transacylase | acyl carrier protein + Malonyl-CoA ⇌ CoA + Malonyl-[acyl-carrier protein] | cytosol | 2.3.1.85 | WP_014883378.1 or ECENHK_RS20735 or ECENHK_RS08735 | -
(3S)-3-Hydroxyacyl-CoA:NAD+ oxidoreductase | (S)-3-Hydroxyacyl-CoA + NAD+ ⇌ 3-Oxoacyl-CoA + H+ + NADH | cytosol | - | WP_071819768.1 or ECENHK_RS21415 or ECENHK_RS15885 | -
Palmitoyl Coenzyme A Hydrolase | clupanodonyl CoA + H2O → clupanodonic acid + CoA + H+ | cytosol | 3.1.2.2 | WP_014884569.1 or ECENHK_RS15195 | -
Palmitoyl Coenzyme A Hydrolase | 11Z,14Z,17Z-Eicosatrienoyl Coenzyme A + H2O → 11,14,17-Eicosatrienoic acid + CoA + H+ | cytosol | 3.1.2.2 | ECENHK_RS15195 or WP_014884569.1 | -
Palmitoyl Coenzyme A Hydrolase | adrenyl coenzyme A + H2O → adrenic acid + CoA + H+ | cytosol | 3.1.2.2 | ECENHK_RS15195 or WP_014884569.1 | -
Palmitoyl-CoA:retinol O-acyltransferase | O2 + Palmitoyl-CoA (n-C16:0CoA) + All-trans-Retinol → Retinyl Palmitate + CoA + H2O | cytosol | - | WP_014884644.1 or ECENHK_RS15665 | -
(5-Glutamyl)-Peptide:Amino-Acid 5-Glutamyltransferase Arachidonic Acid Metabolism | H2O + leukotriene C4(2-) ⇌ L-glutamate + Leukotriene D4 | cytosol | 3.4.19.14 | WP_014882202.1 or WP_014883131.1 | -

Genes: ECENHK_RS09405, ECENHK_RS21420, ECENHK_RS18280, WP_014884685.1, ECENHK_RS15890, WP_008501515.1, WP_014883499.1, WP_014885099.1, WP_014883706.1, WP_014882289.1, WP_014883064.1, ECENHK_RS06975, ECENHK_RS08750, ECENHK_RS14490, ECENHK_RS08730, ECENHK_RS15195, WP_014884569.1, WP_071819768.1, ECENHK_RS21415, ECENHK_RS15885, WP_014883378.1, ECENHK_RS20735, ECENHK_RS08735, WP_014884644.1, ECENHK_RS15665, WP_014882202.1, WP_014883131.1